One subsystem of iCW773_gpr_uniprot (tibbdc/ecCGL1), a genome-scale metabolic model of Corynebacterium glutamicum ATCC 13032: 15 reactions and 11 genes.
The model file names no subsystems; reactions are grouped by the subsystem or pathway that their identifiers have in BiGG, VMH, KEGG or MetaCyc, so a group may be only a fragment of its pathway.

reaction | equation | compartment | EC | gene rule | PMID
acetyl-CoA C-acetyltransferase | 2 Acetyl-CoA ⇌ Acetoacetyl-CoA + Coenzyme A | cytosol | 2.3.1.9 | CGL_RS11860 [Cgl2392] | -
acetyl-CoA carboxylase | Acetyl-CoA + ATP + Bicarbonate → ADP + H+ + Malonyl-CoA + Phosphate | cytosol | 6.4.1.2 | Cgl0831 | -
Malonyl-CoA-ACP transacylase | acyl carrier protein + Malonyl-CoA ⇌ Coenzyme A + Malonyl-[acyl-carrier protein] | cytosol | 2.3.1.39 | CGL_RS06955 [Cgl1392] or Cgl2254 or cg3050 or tmaT [Cgl2858] or CGL_RS14400 [Cgl2892] | -
beta-ketoacyl-ACP synthase | Acetyl-ACP + H+ + Malonyl-[acyl-carrier protein] → acyl carrier protein + Acetoacetyl-ACP + CO2 | cytosol | 2.3.1.41 | acpS [Cgl2491] or CGL_RS13375 [Cgl2683] or Cgl2872 | -
Acetyl-CoA ACP transacylase | acyl carrier protein + Acetyl-CoA ⇌ Acetyl-ACP + Coenzyme A | cytosol | 2.3.1.38 | CGL_RS06955 [Cgl1392] or Cgl2254 or cg3050 or tmaT [Cgl2858] or CGL_RS14400 [Cgl2892] | -
beta-ketoacyl-ACP synthase (2) | Acetyl-CoA + H+ + Malonyl-[acyl-carrier protein] → Acetoacetyl-ACP + CO2 + Coenzyme A | cytosol | 2.3.1.180 | acpS [Cgl2491] or CGL_RS13375 [Cgl2683] or Cgl2872 | -
Malonyl-ACP decarboxylase | H+ + Malonyl-[acyl-carrier protein] → Acetyl-ACP + CO2 | cytosol | 2.3.1, 4.1.1.87 | - | -
acyl-CoA dehydrogenase (butanoyl-CoA) | Butanoyl-CoA + Flavin adenine dinucleotide oxidized ⇌ Crotonoyl-CoA + Flavin adenine dinucleotide reduced | cytosol | 1.3.3.6, 1.3.8.1, 1.3.8.7 | CGL_RS01510 [Cgl0288] | -
acyl-CoA dehydrogenase (hexanoyl-CoA) | Flavin adenine dinucleotide oxidized + Hexanoyl-CoA (n-C6:0CoA) ⇌ Flavin adenine dinucleotide reduced + Trans-Hex-2-enoyl-CoA | cytosol | 1.3.99.3 | CGL_RS01510 [Cgl0288] | -
acyl-CoA dehydrogenase (octanoyl-CoA) | Flavin adenine dinucleotide oxidized + Octanoyl-CoA (n-C8:0CoA) ⇌ Flavin adenine dinucleotide reduced + Trans-Oct-2-enoyl-CoA | cytosol | 1.3.3.6, 1.3.8.7, 1.3.8.8 | CGL_RS01510 [Cgl0288] | -
acyl-CoA dehydrogenase (decanoyl-CoA) | Decanoyl-CoA (n-C10:0CoA) + Flavin adenine dinucleotide oxidized ⇌ Trans-Dec-2-enoyl-CoA + Flavin adenine dinucleotide reduced | cytosol | 1.3.99.3 | CGL_RS01510 [Cgl0288] | -
acyl-CoA dehydrogenase (dodecanoyl-CoA) | Dodecanoyl-CoA (n-C12:0CoA) + Flavin adenine dinucleotide oxidized ⇌ Trans-Dodec-2-enoyl-CoA + Flavin adenine dinucleotide reduced | cytosol | 1.3.3.6, 1.3.8.7, 1.3.8.8 | CGL_RS01510 [Cgl0288] | -
acyl-CoA dehydrogenase (tetradecanoyl-CoA) | Flavin adenine dinucleotide oxidized + Tetradecanoyl-CoA (n-C14:0CoA) ⇌ Flavin adenine dinucleotide reduced + Trans-Tetradec-2-enoyl-CoA | cytosol | 1.3.3.6, 1.3.8.7, 1.3.8.8 | CGL_RS01510 [Cgl0288] | -
acyl-CoA dehydrogenase (hexadecanoyl-CoA) | Flavin adenine dinucleotide oxidized + Palmitoyl-CoA (n-C16:0CoA) ⇌ Flavin adenine dinucleotide reduced + Trans-Hexadec-2-enoyl-CoA | cytosol | 1.3.3.6, 1.3.8.7, 1.3.8.8 | CGL_RS01510 [Cgl0288] | -
acyl-CoA dehydrogenase (octadecanoyl-CoA) | Flavin adenine dinucleotide oxidized + Stearoyl-CoA (n-C18:0CoA) ⇌ Flavin adenine dinucleotide reduced + Trans-Octadec-2-enoyl-CoA | cytosol | - | CGL_RS01510 [Cgl0288] | -

Subsystem: Membrane Lipid Metabolism